Ruminococcus sp. 5_1_39BFAA (cgj-tang/MAMBO_MCMC_run): Membrane Lipid Metabolism
Organism: Ruminococcus sp. 5
3 reactions and 2 genes.
The model file names no subsystems; reactions are grouped by the subsystem or pathway that their identifiers have in BiGG, VMH, KEGG or MetaCyc, so a group may be only a fragment of its pathway.

1. Acetyl-CoA ACP transacylase, EC 2.3.1.38
   acyl carrier protein + Acetyl-CoA <-> Acetyl-ACP + CoA  (cytosol)
   Genes: 0000000.0.peg.689

2. beta-ketoacyl-ACP synthase, EC 2.3.1.41
   Acetyl-ACP + H+ + Malonyl-[acyl-carrier protein] -> acyl carrier protein + Acetoacetyl-ACP + CO2  (cytosol)
   Genes: 0000000.0.peg.689

3. Malonyl-CoA-ACP transacylase, EC 2.3.1.85
   acyl carrier protein + Malonyl-CoA <-> CoA + Malonyl-[acyl-carrier protein]  (cytosol)
   Genes: 0000000.0.peg.691

Genes: 0000000.0.peg.689, 0000000.0.peg.691